One subsystem of AGORA2 Pseudomonas aeruginosa 9BR, a genome-scale metabolic model of Pseudomonas aeruginosa 9BR, version 2.01: 4 reactions and 7 genes.
Reactions are grouped by the subsystem they have in other AGORA2 strains.

reaction | equation | compartment | EC | gene rule | PMID
GTP:alpha-D-glucose-1-phosphate guanylyltransferase | D-Glucose 1-phosphate + GTP + H+ => GDP-glucose + Diphosphate | cytoplasm | - | GW5_RS0117535 or WP_003091155.1 | -
CDP-3,6-dideoxy-D-glucose 2-epimerase | CDP-3,6-dideoxy-D-glucose <=> CDP-3,6-dideoxy-D-mannose | cytoplasm | - | WP_003113418.1 | -
Glucose-1-Phosphate Thymidylyltransferase | dTTP + D-Glucose 1-phosphate + H+ => dTDP-glucose(2-) + Diphosphate | cytoplasm | 2.7.7.24 | WP_004352411.1 or GW5_RS0129925 | -
DTDPglucose 4, 6-Dehydratase | dTDP-glucose(2-) => dTDP-4-dehydro-6-deoxy-alpha-D-glucose(2-) + H2O | cytoplasm | 4.2.1.46 | GW5_RS0129915 or WP_003096179.1 | -

Subsystem: Nucleotide sugar metabolism